A KEGG organism pathway
Organism: Pandoraea vervacti (Prokaryotes > Bacteria > Betaproteobacteria > Pandoraea) (part 1 of 2)
Genes are placed on KEGG's reference pathway by orthology. The organism may not use every step.

Reaction sequence 1:
Step 1: Uroporphyrinogen III => Precorrin 2. 2 S-Adenosyl-L-methionine + Uroporphyrinogen III <=> 2 S-Adenosyl-L-homocysteine + Precorrin 2 (R03194, EC 2.1.1.107). Catalysed by uroporphyrin-III C-methyltransferase: UC34_18430, UC34_25410.
Step 2: Precorrin 2 => Precorrin 3A. S-Adenosyl-L-methionine + Precorrin 2 <=> S-Adenosyl-L-homocysteine + Precorrin 3A + H+ (R03948, EC 2.1.1.130). Catalysed by precorrin-2/cobalt-factor-2 C20-methyltransferase: UC34_18580.
Step 3: Precorrin 3A => Precorrin 3B. Precorrin 3A + Oxygen + NADH + H+ <=> Precorrin 3B + NAD+ + H2O (R05217, EC 1.14.13.83). Catalysed by precorrin-3B synthase: UC34_18570.
Step 4: Precorrin 3B => Precorrin 4. S-Adenosyl-L-methionine + Precorrin 3B <=> S-Adenosyl-L-homocysteine + Precorrin 4 (R05180, EC 2.1.1.131). Catalysed by cobalt-precorrin 5A hydrolase / cobalt-factor III methyltransferase / precorrin-3B C17-methyltransferase: UC34_18585.
Step 5: Precorrin 4 => Precorrin 5. S-Adenosyl-L-methionine + Precorrin 4 <=> S-Adenosyl-L-homocysteine + Precorrin 5 (R05181, EC 2.1.1.133). Catalysed by precorrin-4/cobalt-precorrin-4 C11-methyltransferase: UC34_18555.
Step 6: Precorrin 5 => Precorrin 6X. Precorrin 6X + Acetate + S-Adenosyl-L-homocysteine <=> Precorrin 5 + S-Adenosyl-L-methionine + H2O (R05219, EC 2.1.1.152). Catalysed by precorrin-6A synthase: UC34_18550.
Step 7: Precorrin 6X => Precorrin 6Y. Precorrin 6Y + NADP+ <=> Precorrin 6X + NADPH + H+ (R05150, EC 1.3.1.54). Catalysed by precorrin-6A/cobalt-precorrin-6A reductase: UC34_18560.
Step 8: Precorrin 6Y => Precorrin 8X. 2 S-Adenosyl-L-methionine + Precorrin 6Y <=> 2 S-Adenosyl-L-homocysteine + Precorrin 8X + CO2 (R05149, EC 2.1.1.132). Catalysed by precorrin-6B C5,15-methyltransferase / cobalt-precorrin-6B C5,C15-methyltransferase: UC34_18565.
Step 9: Precorrin 8X <=> Hydrogenobyrinate (R05177, EC 5.4.99.61). Catalysed by precorrin-8X/cobalt-precorrin-8 methylmutase: UC34_18575.
Step 10: Hydrogenobyrinate => Hydrogenobyrinate a,c diamide. Hydrogenobyrinate + 2 L-Glutamine + 2 ATP + 2 H2O <=> Hydrogenobyrinate a,c diamide + 2 Orthophosphate + 2 L-Glutamate + 2 ADP (R05224, EC 6.3.5.9). Catalysed by cobyrinic acid a,c-diamide synthase: UC34_18625.
Step 11: Hydrogenobyrinate a,c diamide => Cob(II)yrinate a,c diamide. Hydrogenobyrinate a,c diamide + Cobalt ion + ATP + H2O <=> Cob(II)yrinate a,c diamide + Orthophosphate + ADP + H+ (R05227, EC 6.6.1.2). Catalysed by cobaltochelatase CobN: UC34_18605; cobaltochelatase CobS: UC34_04005; cobaltochelatase CobT: UC34_04010.

Reaction sequence 2:
Step 1: Cob(II)yrinate a,c diamide => Adenosyl cobyrinate a,c diamide. 2 ATP + 2 Cob(II)yrinate a,c diamide + [Reduced NADPH---hemoprotein reductase] <=> 2 Triphosphate + 2 Adenosyl cobyrinate a,c diamide + [Oxidized NADPH---hemoprotein reductase] (R12184, EC 2.5.1.17). Catalysed by cob(I)alamin adenosyltransferase: UC34_19785; cob(I)alamin adenosyltransferase: UC34_18620.
Step 2: Adenosyl cobyrinate a,c diamide => Adenosyl cobyrinate hexaamide. Adenosyl cobyrinate a,c diamide + 4 L-Glutamine + 4 ATP + 4 H2O <=> Adenosyl cobyrinate hexaamide + 4 L-Glutamate + 4 Orthophosphate + 4 ADP (R05225, EC 6.3.5.10). Catalysed by adenosylcobyric acid synthase: UC34_06505.
Step 3: Adenosyl cobyrinate hexaamide => Adenosyl cobinamide. ATP + Adenosyl cobyrinate hexaamide + (R)-1-Aminopropan-2-ol <=> ADP + Orthophosphate + Adenosyl cobinamide (R07302, EC 6.3.1.10). Catalysed by cobalamin biosynthesis protein CobC: UC34_06490; adenosylcobinamide-phosphate synthase: UC34_06495, UC34_08520.
Step 4: Adenosyl cobinamide => Adenosyl cobinamide phosphate. Adenosyl cobinamide + ATP <=> Adenosyl cobinamide phosphate + ADP (R05221, EC 2.7.1.156). Catalysed by adenosylcobinamide kinase / adenosylcobinamide-phosphate guanylyltransferase: UC34_06500. Alternatively: Adenosyl cobinamide + GTP <=> Adenosyl cobinamide phosphate + GDP (R06558, EC 2.7.1.156). Catalysed by adenosylcobinamide kinase / adenosylcobinamide-phosphate guanylyltransferase: UC34_06500.
- Alternative to steps 3-4: Adenosyl cobyrinate hexaamide => Adenosyl cobinamide phosphate. Adenosyl cobyrinate hexaamide + D-1-Aminopropan-2-ol O-phosphate + ATP <=> Adenosyl cobinamide phosphate + ADP + Orthophosphate (R06529, EC 6.3.1.10). Catalysed by cobalamin biosynthesis protein CobC: UC34_06490; adenosylcobinamide-phosphate synthase: UC34_06495, UC34_08520.
Step 5: Adenosyl cobinamide phosphate => Adenosine-GDP-cobinamide. Adenosyl cobinamide phosphate + GTP <=> Adenosine-GDP-cobinamide + Diphosphate (R05222, EC 2.7.7.62). Catalysed by adenosylcobinamide kinase / adenosylcobinamide-phosphate guanylyltransferase: UC34_06500.
Step 6: New starting compound: Dimethylbenzimidazole => N1-(5-Phospho-alpha-D-ribosyl)-5,6-dimethylbenzimidazole. Nicotinate D-ribonucleotide + Dimethylbenzimidazole <=> Nicotinate + N1-(5-Phospho-alpha-D-ribosyl)-5,6-dimethylbenzimidazole + H+ (R04148, EC 2.4.2.21). Catalysed by nicotinate-nucleotide--dimethylbenzimidazole phosphoribosyltransferase: UC34_06460.
Step 7: N1-(5-Phospho-alpha-D-ribosyl)-5,6-dimethylbenzimidazole => alpha-Ribazole. N1-(5-Phospho-alpha-D-ribosyl)-5,6-dimethylbenzimidazole + H2O <=> alpha-Ribazole + Orthophosphate (R04594, EC 3.1.3.73). Catalysed by alpha-ribazole phosphatase: UC34_06470.
Step 8: Adenosine-GDP-cobinamide + alpha-Ribazole => Cobamide coenzyme. Cobamide coenzyme + GMP <=> Adenosine-GDP-cobinamide + alpha-Ribazole (R05223, EC 2.7.8.26). Catalysed by adenosylcobinamide-GDP ribazoletransferase: UC34_06465.

Reaction sequence 3:
Step 1: Chorismate <=> 4-Hydroxybenzoate. 4-Hydroxybenzoate + Pyruvate <=> Chorismate (R01302, EC 4.1.3.40). Catalysed by chorismate lyase: UC34_08760.
Step 2: 4-Hydroxybenzoate + all-trans-Polyprenyl diphosphate => 4-Hydroxy-3-polyprenylbenzoate. all-trans-Polyprenyl diphosphate + 4-Hydroxybenzoate <=> 4-Hydroxy-3-polyprenylbenzoate + Diphosphate (R05000, EC 2.5.1.39). Catalysed by 4-hydroxybenzoate polyprenyltransferase: UC34_19860.
Step 3: 4-Hydroxy-3-polyprenylbenzoate => 2-Polyprenylphenol. 2-Polyprenylphenol + CO2 <=> 4-Hydroxy-3-polyprenylbenzoate (R04985, EC 4.1.1.98). Catalysed by 4-hydroxy-3-polyprenylbenzoate decarboxylase: UC34_05725; flavin prenyltransferase: UC34_22110.
Step 4: 2-Polyprenylphenol => 2-Polyprenyl-6-hydroxyphenol. 2-Polyprenylphenol + NADPH + H+ + Oxygen <=> 2-Polyprenyl-6-hydroxyphenol + NADP+ + H2O (R08768, EC 1.14.13.240). Catalysed by 2-polyprenylphenol 6-hydroxylase: UC34_22005.
Step 5: 2-Polyprenyl-6-hydroxyphenol => 2-Polyprenyl-6-methoxyphenol. 2-Polyprenyl-6-hydroxyphenol + S-Adenosyl-L-methionine <=> 2-Polyprenyl-6-methoxyphenol + S-Adenosyl-L-homocysteine (R08769, EC 2.1.1.222). Catalysed by 2-polyprenyl-6-hydroxyphenyl methylase / 3-demethylubiquinone-9 3-methyltransferase: UC34_08450.
Step 6: 2-Polyprenyl-6-methoxyphenol => 2-Methoxy-6-all-trans-polyprenyl-1,4-benzoquinol. 2-Polyprenyl-6-methoxyphenol + Oxygen <=> 2-Methoxy-6-all-trans-polyprenyl-1,4-benzoquinol + H2O (R12658, EC 1.14.13.-). Catalysed by 2-octaprenyl-6-methoxyphenol hydroxylase: UC34_21265.
Step 7: 2-Methoxy-6-all-trans-polyprenyl-1,4-benzoquinol => 5-Methoxy-2-methyl-3-(all-trans-polyprenyl)benzene-1,4-diol. S-Adenosyl-L-methionine + 2-Methoxy-6-all-trans-polyprenyl-1,4-benzoquinol <=> S-Adenosyl-L-homocysteine + 5-Methoxy-2-methyl-3-(all-trans-polyprenyl)benzene-1,4-diol (R09737, EC 2.1.1.201). Catalysed by demethylmenaquinone methyltransferase / 2-methoxy-6-polyprenyl-1,4-benzoquinol methylase: UC34_04340.
Step 8: 5-Methoxy-2-methyl-3-(all-trans-polyprenyl)benzene-1,4-diol => 3-Demethylubiquinol. 5-Methoxy-2-methyl-3-(all-trans-polyprenyl)benzene-1,4-diol + Reduced acceptor + Oxygen <=> 3-Demethylubiquinol + Acceptor + H2O (R12067, EC 1.14.99.60). Catalysed by 3-demethoxyubiquinol 3-hydroxylase: UC34_21780.
Step 9: 3-Demethylubiquinol => Ubiquinol. S-Adenosyl-L-methionine + 3-Demethylubiquinol <=> S-Adenosyl-L-homocysteine + Ubiquinol (R12657, EC 2.1.1.64). Catalysed by 2-polyprenyl-6-hydroxyphenyl methylase / 3-demethylubiquinone-9 3-methyltransferase: UC34_08450.

Reaction sequence 4 (genes listed for only part of it):
Step 1: GTP => Formamidopyrimidine nucleoside triphosphate. GTP + H2O <=> Formamidopyrimidine nucleoside triphosphate (R00428, EC 3.5.4.16). Catalysed by GTP cyclohydrolase IA: UC34_15725; GTP cyclohydrolase IB: UC34_15975.
Step 2: Formamidopyrimidine nucleoside triphosphate => 2,5-Diaminopyrimidine nucleoside triphosphate. Formamidopyrimidine nucleoside triphosphate + H2O <=> 2,5-Diaminopyrimidine nucleoside triphosphate + Formate (R05046, EC 3.5.4.16). Catalysed by GTP cyclohydrolase IA: UC34_15725; GTP cyclohydrolase IB: UC34_15975.
Step 3: 2,5-Diaminopyrimidine nucleoside triphosphate <=> 2,5-Diamino-6-(5'-triphosphoryl-3',4'-trihydroxy-2'-oxopentyl)-amino-4-oxopyrimidine (R05048, EC 3.5.4.16). Catalysed by GTP cyclohydrolase IA: UC34_15725; GTP cyclohydrolase IB: UC34_15975.
Step 4: 2,5-Diamino-6-(5'-triphosphoryl-3',4'-trihydroxy-2'-oxopentyl)-amino-4-oxopyrimidine => 7,8-Dihydroneopterin 3'-triphosphate. 7,8-Dihydroneopterin 3'-triphosphate + H2O <=> 2,5-Diamino-6-(5'-triphosphoryl-3',4'-trihydroxy-2'-oxopentyl)-amino-4-oxopyrimidine (R04639, EC 3.5.4.16). Catalysed by GTP cyclohydrolase IA: UC34_15725; GTP cyclohydrolase IB: UC34_15975.
Step 5: 7,8-Dihydroneopterin 3'-triphosphate => Dihydroneopterin phosphate. 7,8-Dihydroneopterin 3'-triphosphate + H2O <=> Dihydroneopterin phosphate + Diphosphate (R04638, EC 3.6.1.67). Catalysed by dihydroneopterin triphosphate diphosphatase: UC34_04385.
Step 6: Dihydroneopterin phosphate => 7,8-Dihydroneopterin. Reaction R04621. No gene is listed for this step.
Step 7: 7,8-Dihydroneopterin => 6-(Hydroxymethyl)-7,8-dihydropterin. 7,8-Dihydroneopterin <=> Glycolaldehyde + 6-(Hydroxymethyl)-7,8-dihydropterin (R03504, EC 4.1.2.25). Catalysed by 7,8-dihydroneopterin aldolase/epimerase/oxygenase: UC34_01715.
Step 8: 6-(Hydroxymethyl)-7,8-dihydropterin => 6-Hydroxymethyl-7,8-dihydropterin diphosphate. ATP + 6-(Hydroxymethyl)-7,8-dihydropterin <=> AMP + 6-Hydroxymethyl-7,8-dihydropterin diphosphate (R03503, EC 2.7.6.3). Catalysed by 2-amino-4-hydroxy-6-hydroxymethyldihydropteridine diphosphokinase: UC34_19640.
Step 9: From the product of step 7: 6-(Hydroxymethyl)-7,8-dihydropterin => Dihydropteroate. 6-(Hydroxymethyl)-7,8-dihydropterin + 4-Aminobenzoate <=> Dihydropteroate + H2O (R03066, EC 2.5.1.15). Catalysed by dihydropteroate synthase: UC34_16485.
Step 10: From the product of step 8: 6-Hydroxymethyl-7,8-dihydropterin diphosphate => Dihydropteroate. 6-Hydroxymethyl-7,8-dihydropterin diphosphate + 4-Aminobenzoate <=> Diphosphate + Dihydropteroate (R03067, EC 2.5.1.15). Catalysed by dihydropteroate synthase: UC34_16485.
Step 11: Dihydropteroate => Dihydrofolate. ATP + Dihydropteroate + L-Glutamate <=> ADP + Orthophosphate + Dihydrofolate (R02237, EC 6.3.2.12, 6.3.2.17). Catalysed by dihydrofolate synthase / folylpolyglutamate synthase: UC34_09450.
Step 12: Dihydrofolate <=> Tetrahydrofolate. Tetrahydrofolate + NAD+ <=> Dihydrofolate + NADH + H+ (R00936, EC 1.5.1.3). Catalysed by dihydrofolate reductase: UC34_08585. Alternatively: Tetrahydrofolate + NADP+ <=> Dihydrofolate + NADPH + H+ (R00939, EC 1.5.1.3). Catalysed by dihydrofolate reductase: UC34_08585.

Reaction sequence 5:
Step 1: L-Aspartate => Iminoaspartate. L-Aspartate + Oxygen <=> Iminoaspartate + Hydrogen peroxide (R00481, EC 1.4.3.16). Catalysed by L-aspartate oxidase: UC34_19240. Alternatively: L-Aspartate + NAD+ <=> Iminoaspartate + NADH + H+ (R07410, EC 1.4.1.21). Catalysed by aspartate dehydrogenase: UC34_05990. Alternatively: L-Aspartate + NADP+ <=> Iminoaspartate + NADPH + H+ (R07407, EC 1.4.1.21). Catalysed by aspartate dehydrogenase: UC34_05990.
Step 2: Iminoaspartate => Quinolinate. Quinolinate + 2 H2O + Orthophosphate <=> Iminoaspartate + Glycerone phosphate (R04292, EC 2.5.1.72). Catalysed by quinolinate synthase: UC34_19250.
Step 3: Quinolinate => Nicotinate D-ribonucleotide. Nicotinate D-ribonucleotide + Diphosphate + CO2 <=> Quinolinate + 5-Phospho-alpha-D-ribose 1-diphosphate (R03348, EC 2.4.2.19). Catalysed by nicotinate-nucleotide pyrophosphorylase (carboxylating): UC34_19245.
Step 4: Nicotinate D-ribonucleotide => Deamino-NAD+. ATP + Nicotinate D-ribonucleotide <=> Diphosphate + Deamino-NAD+ (R03005, EC 2.7.7.18). Catalysed by nicotinate-nucleotide adenylyltransferase: UC34_18810.
Step 5: Deamino-NAD+ => NAD+. ATP + Deamino-NAD+ + L-Glutamine + H2O <=> AMP + Diphosphate + NAD+ + L-Glutamate (R00257, EC 6.3.5.1). Catalysed by NAD+ synthase (glutamine-hydrolysing): UC34_06715.

Reaction sequence 6:
Step 1: UMP <=> UDP. ATP + UMP <=> ADP + UDP (R00158, EC 2.7.4.22). Catalysed by uridylate kinase: UC34_11070.
Step 2: UDP <=> UTP. ATP + UDP <=> ADP + UTP (R00156, EC 2.7.4.6). Catalysed by nucleoside-diphosphate kinase: UC34_09805.
Step 3: UTP => CTP. ATP + UTP + Ammonia <=> ADP + Orthophosphate + CTP (R00571, EC 6.3.4.2). Catalysed by CTP synthase: UC34_09000. Alternatively: ATP + UTP + L-Glutamine + H2O <=> ADP + Orthophosphate + CTP + L-Glutamate (R00573, EC 6.3.4.2). Catalysed by CTP synthase: UC34_09000.
Step 4: CTP <=> CDP. ATP + CDP <=> ADP + CTP (R00570, EC 2.7.4.6). Catalysed by nucleoside-diphosphate kinase: UC34_09805.

Reaction sequence 7:
Step 1: L-Valine <=> 3-Methyl-2-oxobutanoic acid. L-Valine + 2-Oxoglutarate <=> 3-Methyl-2-oxobutanoic acid + L-Glutamate (R01214, EC 2.6.1.42). Catalysed by branched-chain amino acid aminotransferase: UC34_03345.
Step 2: 3-Methyl-2-oxobutanoic acid => 2-Dehydropantoate. 5,10-Methylenetetrahydrofolate + 3-Methyl-2-oxobutanoic acid + H2O <=> Tetrahydrofolate + 2-Dehydropantoate (R01226, EC 2.1.2.11). Catalysed by 3-methyl-2-oxobutanoate hydroxymethyltransferase: UC34_19650.
Step 3: 2-Dehydropantoate => (R)-Pantoate. (R)-Pantoate + NADP+ <=> 2-Dehydropantoate + NADPH + H+ (R02472, EC 1.1.1.169). Catalysed by 2-dehydropantoate 2-reductase: UC34_07780, UC34_11195, UC34_23070.
Step 4: New starting compound: L-Aspartate => beta-Alanine. L-Aspartate <=> beta-Alanine + CO2 (R00489, EC 4.1.1.11). Catalysed by aspartate 1-decarboxylase: UC34_06515.
Step 5: (R)-Pantoate + beta-Alanine => Pantothenate. ATP + (R)-Pantoate + beta-Alanine <=> AMP + Diphosphate + Pantothenate (R02473, EC 6.3.2.1). Catalysed by pantoate--beta-alanine ligase: UC34_06520.

Reaction sequence 8:
Step 1: Pantothenate => D-4'-Phosphopantothenate. ATP + Pantothenate <=> ADP + D-4'-Phosphopantothenate (R03018, EC 2.7.1.33). Catalysed by type III pantothenate kinase: UC34_25130.
Step 2: D-4'-Phosphopantothenate => (R)-4'-Phosphopantothenoyl-L-cysteine. CTP + D-4'-Phosphopantothenate + L-Cysteine <=> CMP + Diphosphate + (R)-4'-Phosphopantothenoyl-L-cysteine (R04231, EC 6.3.2.5). Catalysed by phosphopantothenoylcysteine decarboxylase / phosphopantothenate---cysteine ligase: UC34_19290.
Step 3: (R)-4'-Phosphopantothenoyl-L-cysteine => Pantetheine 4'-phosphate. (R)-4'-Phosphopantothenoyl-L-cysteine <=> Pantetheine 4'-phosphate + CO2 (R03269, EC 4.1.1.36). Catalysed by phosphopantothenoylcysteine decarboxylase / phosphopantothenate---cysteine ligase: UC34_19290.
Step 4: Pantetheine 4'-phosphate => Dephospho-CoA. ATP + Pantetheine 4'-phosphate <=> Diphosphate + Dephospho-CoA (R03035, EC 2.7.7.3). Catalysed by pantetheine-phosphate adenylyltransferase: UC34_02850.
Step 5: Dephospho-CoA => CoA. ATP + Dephospho-CoA <=> ADP + CoA (R00130, EC 2.7.1.24). Catalysed by dephospho-CoA kinase: UC34_21660.

Reaction sequence 9:
Step 1: Pimeloyl-[acyl-carrier protein] => 8-Amino-7-oxononanoate. Pimeloyl-[acyl-carrier protein] + L-Alanine <=> 8-Amino-7-oxononanoate + Acyl-carrier protein + CO2 (R10124, EC 2.3.1.47). Catalysed by 8-amino-7-oxononanoate synthase: UC34_02150.
Step 2: New starting compound: Pimeloyl-CoA => 8-Amino-7-oxononanoate. Pimeloyl-CoA + L-Alanine <=> 8-Amino-7-oxononanoate + CoA + CO2 (R03210, EC 2.3.1.47). Catalysed by 8-amino-7-oxononanoate synthase: UC34_02150.
Step 3: 8-Amino-7-oxononanoate => 7,8-Diaminononanoate. S-Adenosyl-L-methionine + 8-Amino-7-oxononanoate <=> S-Adenosyl-4-methylthio-2-oxobutanoate + 7,8-Diaminononanoate (R03231, EC 2.6.1.62). Catalysed by adenosylmethionine---8-amino-7-oxononanoate aminotransferase: UC34_02155.
Step 4: 7,8-Diaminononanoate => Dethiobiotin. ATP + 7,8-Diaminononanoate + CO2 <=> ADP + Orthophosphate + Dethiobiotin (R03182, EC 6.3.3.3). Catalysed by dethiobiotin synthetase: UC34_02145.
Step 5: Dethiobiotin => Biotin. Dethiobiotin + Sulfur donor + 2 S-Adenosyl-L-methionine + 2 e- + 2 H+ <=> Biotin + 2 L-Methionine + 2 5'-Deoxyadenosine (R01078, EC 2.8.1.6). Catalysed by biotin synthase: UC34_02140.

Reaction sequence 10:
Step 1: GTP => (8S)-3',8-Cyclo-7,8-dihydroguanosine 5'-triphosphate. GTP + S-Adenosyl-L-methionine + Reduced acceptor <=> (8S)-3',8-Cyclo-7,8-dihydroguanosine 5'-triphosphate + 5'-Deoxyadenosine + L-Methionine + Acceptor (R09394, EC 4.1.99.22). Catalysed by GTP 3',8-cyclase: UC34_03240, UC34_20300.
Step 2: (8S)-3',8-Cyclo-7,8-dihydroguanosine 5'-triphosphate => Precursor Z. (8S)-3',8-Cyclo-7,8-dihydroguanosine 5'-triphosphate + H2O <=> Precursor Z + Diphosphate (R11372, EC 4.6.1.17). Catalysed by cyclic pyranopterin monophosphate synthase: UC34_18120.
Step 3: Precursor Z => Molybdopterin. Precursor Z + 2 Thiocarboxy-[sulfur-carrier protein] <=> Molybdopterin + 2 Sulfur-carrier protein (R09395, EC 2.8.1.12). Catalysed by molybdopterin synthase catalytic subunit: UC34_10845.
Step 4: Molybdopterin => Adenylated molybdopterin. ATP + Molybdopterin <=> Diphosphate + Adenylated molybdopterin (R09726, EC 2.7.7.75). Catalysed by molybdopterin adenylyltransferase: UC34_08540.
Step 5: Adenylated molybdopterin => Molybdoenzyme molybdenum cofactor. Adenylated molybdopterin + Molybdate <=> Molybdoenzyme molybdenum cofactor + AMP + H2O (R09735, EC 2.10.1.1). Catalysed by molybdopterin molybdotransferase: UC34_10835, UC34_20315.

Reaction sequence 11:
Step 1: IMP => N6-(1,2-Dicarboxyethyl)-AMP. GTP + IMP + L-Aspartate <=> GDP + Orthophosphate + N6-(1,2-Dicarboxyethyl)-AMP (R01135, EC 6.3.4.4). Catalysed by adenylosuccinate synthase: UC34_02670, UC34_09875.
Step 2: N6-(1,2-Dicarboxyethyl)-AMP => AMP. N6-(1,2-Dicarboxyethyl)-AMP <=> Fumarate + AMP (R01083, EC 4.3.2.2). Catalysed by adenylosuccinate lyase: UC34_04770.
Step 3: AMP => ADP. ATP + AMP <=> 2 ADP (R00127, EC 2.7.4.3). Catalysed by adenylate kinase: UC34_19440.
Step 4: ADP => ATP. ATP + NDP <=> ADP + Nucleoside triphosphate (R00331, EC 2.7.4.6). Catalysed by nucleoside-diphosphate kinase: UC34_09805.

Reaction sequence 12:
Step 1: Octanoyl-[acp] => [Lipoyl-carrier protein E2]-N6-octanoyl-L-lysine. Octanoyl-[acp] + Lipoyl-carrier protein E2 <=> [Lipoyl-carrier protein E2]-N6-octanoyl-L-lysine + Acyl-carrier protein (R12427, EC 2.3.1.181). Catalysed by lipoyl(octanoyl) transferase: UC34_02480.
Step 2: [Lipoyl-carrier protein E2]-N6-octanoyl-L-lysine => Enzyme N6-(dihydrolipoyl)lysine. [Lipoyl-carrier protein E2]-N6-octanoyl-L-lysine + [Fe-S] cluster scaffold protein carrying a [4Fe-4S]2+ cluster + 2 S-Adenosyl-L-methionine + 2 Reduced [2Fe-2S] ferredoxin + 8 H+ <=> Enzyme N6-(dihydrolipoyl)lysine + [Fe-S] cluster scaffold protein + 2 Hydrogen sulfide + 4 Fe2+ + 2 L-Methionine + 2 5'-Deoxyadenosine + 2 Oxidized [2Fe-2S] ferredoxin (R12423, EC 2.8.1.8). Catalysed by lipoyl synthase: UC34_02485.
Step 3: From the substrate of step 1: Octanoyl-[acp] => [Glycine cleavage system H]-N6-octanoyl-L-lysine. Octanoyl-[acp] + Glycine cleavage system H <=> [Glycine cleavage system H]-N6-octanoyl-L-lysine + Acyl-carrier protein (R12428, EC 2.3.1.181). Catalysed by lipoyl(octanoyl) transferase: UC34_02480.
Step 4: [Glycine cleavage system H]-N6-octanoyl-L-lysine => Dihydrolipoylprotein. [Glycine cleavage system H]-N6-octanoyl-L-lysine + [Fe-S] cluster scaffold protein carrying a [4Fe-4S]2+ cluster + 2 S-Adenosyl-L-methionine + 2 Reduced [2Fe-2S] ferredoxin + 8 H+ <=> Dihydrolipoylprotein + [Fe-S] cluster scaffold protein + 2 Hydrogen sulfide + 4 Fe2+ + 2 L-Methionine + 2 5'-Deoxyadenosine + 2 Oxidized [2Fe-2S] ferredoxin (R12424, EC 2.8.1.8). Catalysed by lipoyl synthase: UC34_02485.

Reaction sequence 13:
Step 1: L-Glutamate => gamma-L-Glutamyl-L-cysteine. ATP + L-Glutamate + L-Cysteine <=> ADP + Orthophosphate + gamma-L-Glutamyl-L-cysteine (R00894, EC 6.3.2.2). Catalysed by glutamate---cysteine ligase: UC34_02575, UC34_14575.
Step 2: gamma-L-Glutamyl-L-cysteine => Glutathione. ATP + gamma-L-Glutamyl-L-cysteine + Glycine <=> ADP + Orthophosphate + Glutathione (R00497, EC 6.3.2.3). Catalysed by glutathione synthase: UC34_02585.

Reaction sequence 14 (genes listed for only part of it):
Step 1: Uroporphyrinogen III => Precorrin 2. Reaction R03194 (UC34_18430, UC34_25410), as in step 1 of reaction sequence 1.
Step 2: Precorrin 2 => Sirohydrochlorin. Reaction R03947. No gene is listed for this step.
Step 3: Sirohydrochlorin => Cobalt-sirohydrochlorin. Sirohydrochlorin + Cobalt ion <=> Cobalt-sirohydrochlorin + 2 H+ (R05807, EC 4.99.1.3). Catalysed by sirohydrochlorin cobaltochelatase: UC34_06190.
Step 4: Cobalt-sirohydrochlorin => Cobalt-factor III. Cobalt-sirohydrochlorin + S-Adenosyl-L-methionine <=> Cobalt-factor III + S-Adenosyl-L-homocysteine (R05808, EC 2.1.1.151). Catalysed by precorrin-2/cobalt-factor-2 C20-methyltransferase: UC34_18580.
Step 5: Cobalt-factor III => Cobalt-precorrin 4. S-Adenosyl-L-methionine + Cobalt-factor III + Reduced acceptor <=> S-Adenosyl-L-homocysteine + Cobalt-precorrin 4 + Acceptor (R11580, EC 2.1.1.272). Catalysed by cobalt-precorrin 5A hydrolase / cobalt-factor III methyltransferase / precorrin-3B C17-methyltransferase: UC34_18585.
Step 6: Cobalt-precorrin 4 => Cobalt-precorrin 5A. Cobalt-precorrin 4 + S-Adenosyl-L-methionine <=> Cobalt-precorrin 5A + S-Adenosyl-L-homocysteine (R05810, EC 2.1.1.271). Catalysed by precorrin-4/cobalt-precorrin-4 C11-methyltransferase: UC34_18555.
Step 7: Cobalt-precorrin 5A => Cobalt-precorrin 5B. Cobalt-precorrin 5A + H2O <=> Cobalt-precorrin 5B + Acetaldehyde (R07772, EC 3.7.1.12). Catalysed by cobalt-precorrin 5A hydrolase / cobalt-factor III methyltransferase / precorrin-3B C17-methyltransferase: UC34_18585.
Step 8: Cobalt-precorrin 5B => Cobalt-precorrin 6. Reaction R07773. No gene is listed for this step.
Step 9: Cobalt-precorrin 6 => Cobalt-dihydro-precorrin 6. Cobalt-precorrin 6 + NADH + H+ <=> Cobalt-dihydro-precorrin 6 + NAD+ (R05812, EC 1.3.1.106). Catalysed by precorrin-6A/cobalt-precorrin-6A reductase: UC34_18560.
Step 10: Cobalt-dihydro-precorrin 6 => Cobalt-precorrin 7. Cobalt-dihydro-precorrin 6 + S-Adenosyl-L-methionine <=> Cobalt-precorrin 7 + S-Adenosyl-L-homocysteine + CO2 (R07774, EC 2.1.1.196). Catalysed by precorrin-6B C5,15-methyltransferase / cobalt-precorrin-6B C5,C15-methyltransferase: UC34_18565.
Step 11: Cobalt-precorrin 7 => Cobalt-precorrin 8. Cobalt-precorrin 7 + S-Adenosyl-L-methionine <=> Cobalt-precorrin 8 + S-Adenosyl-L-homocysteine (R07775, EC 2.1.1.289). Catalysed by precorrin-6B C5,15-methyltransferase / cobalt-precorrin-6B C5,C15-methyltransferase: UC34_18565.
Step 12: Cobalt-precorrin 8 <=> Cobyrinate (R05814, EC 5.4.99.60). Catalysed by precorrin-8X/cobalt-precorrin-8 methylmutase: UC34_18575.

Name of this pathway: Biosynthesis of cofactors - Pandoraea vervacti
KEGG pathway pve01240
Class: Pathway map
